Glycolysis / Gluconeogenesis in Faecalibacterium prausnitzii 7 (metagenomic species pangenome msp_0265)
Subsystem of Gut microbiome atlas model msp_0265, a genome-scale metabolic model of Faecalibacterium prausnitzii 7 (metagenomic species pangenome msp_0265). It holds 17 reactions.
The model file names no subsystems; reactions are grouped by the subsystem or pathway that their identifiers have in BiGG, VMH, KEGG or MetaCyc, so a group may be only a fragment of its pathway.

- ATP + Oxaloacetate + H+ → ADP + CO2 + Phosphoenolpyruvate in the cytosol. ATP:oxaloacetate carboxy-lyase (transphosphorylating) (EC 4.1.1.49), no gene assigned.
- ADP + Phosphoenolpyruvate → ATP + Pyruvate in the cytosol. ATP:pyruvate O2-phosphotransferase (EC 2.7.1.40), no gene assigned.
- Pyruvate + TPP + H+ → CO2 + 2-Hydroxyethyl-ThPP in the cytosol. pyruvate:thiamin diphosphate acetaldehydetransferase (EC 1.2.4.1, 2.2.1.6, 4.1.1.1), no gene assigned.
- 2-Phospho-D-glycerate ⇌ H2O + Phosphoenolpyruvate in the cytosol. 2-Phospho-D-glycerate hydro-lyase (EC 4.2.1.11), no gene assigned.
- NAD + Ethanol ⇌ NADH + H+ + Acetaldehyde in the cytosol. Ethanol:NAD+ oxidoreductase (EC 1.1.1.1, 1.1.1.71), no gene assigned.
- Glucose-1-phosphate ⇌ D-glucose-6-phosphate in the cytosol. alpha-D-Glucose 1-phosphate 1,6-phosphomutase (EC 5.4.2.2, 5.4.2.5), no gene assigned.
- D-glucose-6-phosphate ⇌ beta-D-Glucose 6-phosphate in the cytosol. alpha-D-Glucose 6-phosphate ketol-isomerase (EC 5.1.3.15, 5.3.1.9), no gene assigned.
- beta-D-Glucose 6-phosphate ⇌ D-fructose-6-phosphate in the cytosol. beta-D-Glucose 6-phosphate ketol-isomerase (EC 5.3.1.9), no gene assigned.
- Glyceraldehyde3-phosphate ⇌ Glycerone-phosphate in the cytosol. D-Glyceraldehyde-3-phosphate ketol-isomerase (EC 5.3.1.1), no gene assigned.
- 2-Phospho-D-glycerate ⇌ 3-Phosphoglycerate in the cytosol. 2-Phospho-D-glycerate 2,3-phosphomutase (EC 5.4.2.1, 5.4.2.4), no gene assigned.
- D-Glucose ⇌ beta-D-Glucose in the cytosol. alpha-D-Glucose 1-epimerase (EC 5.1.3.3), no gene assigned.
- ATP + beta-D-Glucose → ADP + beta-D-Glucose 6-phosphate in the cytosol. ATP:D-glucose 6-phosphotransferase (EC 2.7.1.1, 2.7.1.2), no gene assigned.
- D-Glucose + H+ + Protein N-pros-phosphohistidine → D-glucose-6-phosphate + Protein histidine in the cytosol. Protein-N(pai)-phosphohistidine:sugar N(pai)-phosphotransferase (EC 2.7.1.69), no gene assigned.
- H+ + Salicin + Protein N-pros-phosphohistidine → Salicin-6P + Protein histidine in the cytosol. Protein-N(pai)-phosphohistidine:sugar N(pai)-phosphotransferase (EC 2.7.1.69), no gene assigned.
- H2O + Salicin-6P → beta-D-Glucose 6-phosphate + Saligenin in the cytosol. Salicin 6-phosphate glucohydrolase (EC 3.2.1.86), no gene assigned.
- H+ + Ursin + Protein N-pros-phosphohistidine → Arbutin-6P + Protein histidine in the cytosol. Protein-N(pai)-phosphohistidine:sugar N(pai)-phosphotransferase (EC 2.7.1.69), no gene assigned.
- H2O + Arbutin-6P → Quinol + beta-D-Glucose 6-phosphate in the cytosol. Arbutin 6-phosphate glucohydrolase (EC 3.2.1.86), no gene assigned.